Reduced_model_CF_ZeLa_P6_Bio148 (LewisLabUCSD/iCHO3K): genome-scale metabolic model of an organism or community that the file does not name
File Reduced_model_CF_ZeLa_P6_Bio148.mat in the GitHub repository LewisLabUCSD/iCHO3K.

The model has 4742 reactions, 3179 metabolites and 2333 genes. Metabolites by compartment: cytosol 1072, mitochondrion 667, endoplasmic reticulum 383, peroxisome 325, extracellular space 273, lysosome 211, Golgi apparatus 185, nucleus 62, mitochondrial intermembrane space 1.

Subsystems (reactions, genes):
- FATTY ACID METABOLISM: 1248, 124
- TRANSPORT, EXTRACELLULAR: 849, 182
- TRANSPORT, MITOCHONDRIAL: 284, 64
- CHOLESTEROL METABOLISM: 181, 33
- NUCLEOTIDE METABOLISM: 158, 159
- EXTRACELLULAR EXCHANGE: 112, 0
- TRANSPORT, ENDOPLASMIC RETICULAR: 109, 32
- UNASSIGNED: 100, 520
- EXCHANGE/DEMAND/SINK: 88, 35
- KERATAN SULFATE METABOLISM: 75, 12
- GLYCEROPHOSPHOLIPID METABOLISM: 71, 116
- N-GLYCAN METABOLISM: 70, 66
- TRANSPORT, LYSOSOMAL: 60, 36
- TRANSPORT, PEROXISOMAL: 60, 29
- KERATAN SULFATE SYNTHESIS: 59, 23
- SPHINGOLIPID METABOLISM: 53, 98
- BILE ACID SYNTHESIS: 52, 44
- INOSITOL PHOSPHATE METABOLISM: 47, 101
- CHONDROITIN SULFATE DEGRADATION: 44, 13
- CHONDROITIN SYNTHESIS: 44, 40
- TRANSPORT, GOLGI APPARATUS: 42, 31
- GLYCOLYSIS/GLUCONEOGENESIS: 40, 84
- FOLATE METABOLISM: 37, 11
- TRYPTOPHAN METABOLISM: 36, 50
- GLYCOSPHINGOLIPID METABOLISM: 34, 46
- EICOSANOID METABOLISM: 31, 35
- TYROSINE METABOLISM: 30, 38
- TRANSPORT, NUCLEAR: 30, 2
- PURINE METABOLISM: 29, 27
- VALINE, LEUCINE, AND ISOLEUCINE METABOLISM: 29, 39
- ARGININE AND PROLINE METABOLISM: 28, 29
- PENTOSE PHOSPHATE PATHWAY: 28, 29
- NAD METABOLISM: 28, 47
- PYRIMIDINE METABOLISM: 28, 31
- HEPARAN SULFATE DEGRADATION: 27, 8
- UREA CYCLE: 24, 26
- METHIONINE AND CYSTEINE METABOLISM: 23, 28
- CITRIC ACID CYCLE: 22, 28
- AMINOSUGAR METABOLISM: 21, 18
- PYRUVATE METABOLISM: 21, 33
- PHOSPHATIDYLINOSITOL PHOSPHATE METABOLISM: 21, 24
- LYSINE METABOLISM: 21, 49
- UBIQUINONE AND OTHER TERPENOID-QUINONE SYNTHESIS: 19, 7
- FRUCTOSE AND MANNOSE METABOLISM: 19, 25
- COA METABOLISM: 19, 13
- GLYCINE, SERINE, ALANINE AND THREONINE METABOLISM: 15, 19
- TETRAHYDROBIOPTERIN METABOLISM: 14, 6
- PORPHYRIN METABOLISM: 12, 13
- GLUTATHIONE METABOLISM: 11, 14
- PHENYLALANINE METABOLISM: 11, 30
- ARACHIDONIC ACID METABOLISM: 11, 15
- VITAMIN B6 METABOLISM: 10, 5
- GLYCEROLIPID METABOLISM: 10, 20
- GALACTOSE METABOLISM: 10, 17
- BETA-ALANINE METABOLISM: 9, 23
- GLUTAMATE METABOLISM: 9, 13
- PROTEIN ASSEMBLY: 9, 19
- STARCH AND SUCROSE METABOLISM: 9, 9
- PROPANOATE METABOLISM: 8, 13
- ALANINE AND ASPARTATE METABOLISM: 7, 7
- GLYOXYLATE AND DICARBOXYLATE METABOLISM: 7, 25
- O-GLYCAN SYNTHESIS: 7, 27
- STEROID METABOLISM: 7, 14
- BIOMASS: 6, 60
- SQUALENE AND CHOLESTEROL SYNTHESIS: 6, 7
- BIOTIN METABOLISM: 6, 2
- C5-BRANCHED DIBASIC ACID METABOLISM: 6, 4
- BLOOD GROUP SYNTHESIS: 5, 9
- THIAMINE METABOLISM: 5, 2
- HYALURONAN METABOLISM: 5, 9
- GLYCOSYLPHOSPHATIDYLINOSITOL-ANCHOR BIOSYNTHESIS: 5, 5
- ROS DETOXIFICATION: 5, 3
- INTRACELLULAR SOURCE/SINK: 5, 0
- HISTIDINE METABOLISM: 4, 14
- OXIDATIVE PHOSPHORYLATION: 4, 43
- VITAMIN A METABOLISM: 4, 4
- VITAMIN B2 METABOLISM: 4, 4
- TAURINE AND HYPOTAURINE METABOLISM: 4, 5
- R GROUP SYNTHESIS: 4, 0
- PROTEIN MODIFICATION: 3, 199
- BUTANOATE METABOLISM: 3, 7
- NUCLEOTIDE SALVAGE PATHWAY: 3, 2
- CARNITINE SHUTTLE: 3, 2
- D-ALANINE METABOLISM: 3, 3
- CYTOCHROME METABOLISM: 3, 9
- INTRACELLULAR DEMAND: 3, 0
- PENTOSE AND GLUCURONATE INTERCONVERSIONS: 2, 2
- GLYCAN AND GLYCOSAMINOGLYCAN METABOLISM: 2, 4
- ASCORBATE AND ALDARATE METABOLISM: 2, 3
- ANDROGEN AND ESTROGEN SYNTHESIS AND METABOLISM: 2, 7
- SELENOAMINO ACID METABOLISM: 2, 1
- PROTEIN DEGRADATION: 2, 0
- METHIONINE METABOLISM: 1, 3
- AMINO ACID DERIVATIVE: 1, 3
- CYSTEINE METABOLISM: 1, 1
- FATTY ACID OXIDATION: 1, 3